A KEGG organism pathway
Organism: Thermococcus sp. P6 (Prokaryotes > Archaea > Methanobacteriota > Thermococcus)
Derived from the reference map by orthology, which does not show that the pathway is active here.

[Reaction sequence 1]
(1) IMP => N6-(1,2-Dicarboxyethyl)-AMP. GTP + IMP + L-Aspartate <=> GDP + Orthophosphate + N6-(1,2-Dicarboxyethyl)-AMP (R01135, EC 6.3.4.4). Catalysed by adenylosuccinate synthase: A3L12_07305.
(2) N6-(1,2-Dicarboxyethyl)-AMP => AMP. N6-(1,2-Dicarboxyethyl)-AMP <=> Fumarate + AMP (R01083, EC 4.3.2.2). Catalysed by adenylosuccinate lyase: A3L12_07195.
(3) AMP <=> ADP. ATP + AMP <=> 2 ADP (R00127, EC 2.7.4.3). Catalysed by adenylate kinase: A3L12_00715, A3L12_01050, A3L12_07985; adenylate kinase: A3L12_05405.
(4) ADP <=> ATP. ATP + NDP <=> ADP + Nucleoside triphosphate (R00331, EC 2.7.4.6). Catalysed by nucleoside-diphosphate kinase: A3L12_07090.

[Reaction sequence 2 (genes listed for only part of it)]
(1) 5-Phospho-alpha-D-ribose 1-diphosphate + L-Glutamine => 5-Phosphoribosylamine. 5-Phosphoribosylamine + Diphosphate + L-Glutamate <=> L-Glutamine + 5-Phospho-alpha-D-ribose 1-diphosphate + H2O (R01072, EC 2.4.2.14). Catalysed by amidophosphoribosyltransferase: A3L12_03110.
(2) 5-Phosphoribosylamine => 5'-Phosphoribosylglycinamide. ATP + 5-Phosphoribosylamine + Glycine <=> ADP + Orthophosphate + 5'-Phosphoribosylglycinamide (R04144, EC 6.3.4.13). Catalysed by phosphoribosylamine---glycine ligase: A3L12_03140.
(3) 5'-Phosphoribosylglycinamide => 5'-Phosphoribosyl-N-formylglycinamide. Formate + ATP + 5'-Phosphoribosylglycinamide <=> ADP + Orthophosphate + 5'-Phosphoribosyl-N-formylglycinamide (R06974, EC 6.3.1.21). Catalysed by phosphoribosylglycinamide formyltransferase 2: A3L12_03130.
(4) 5'-Phosphoribosyl-N-formylglycinamide => 2-(Formamido)-N1-(5'-phosphoribosyl)acetamidine. ATP + 5'-Phosphoribosyl-N-formylglycinamide + L-Glutamine + H2O <=> ADP + Orthophosphate + 2-(Formamido)-N1-(5'-phosphoribosyl)acetamidine + L-Glutamate (R04463, EC 6.3.5.3). Catalysed by phosphoribosylformylglycinamidine synthase subunit PurS: A3L12_03150; phosphoribosylformylglycinamidine synthase subunit PurQ / glutaminase: A3L12_03155; phosphoribosylformylglycinamidine synthase subunit PurL: A3L12_03160.
(5) 2-(Formamido)-N1-(5'-phosphoribosyl)acetamidine => Aminoimidazole ribotide. ATP + 2-(Formamido)-N1-(5'-phosphoribosyl)acetamidine <=> ADP + Orthophosphate + Aminoimidazole ribotide (R04208, EC 6.3.3.1). Catalysed by phosphoribosylformylglycinamidine cyclo-ligase: A3L12_03125.
(6) Aminoimidazole ribotide => 5-Carboxyamino-1-(5-phospho-D-ribosyl)imidazole. Reaction R07404. No gene is listed for this step.
(7) 5-Carboxyamino-1-(5-phospho-D-ribosyl)imidazole <=> 1-(5-Phospho-D-ribosyl)-5-amino-4-imidazolecarboxylate (R07405, EC 5.4.99.18). Catalysed by 5-(carboxyamino)imidazole ribonucleotide mutase: A3L12_03135.
(8) 1-(5-Phospho-D-ribosyl)-5-amino-4-imidazolecarboxylate <=> 1-(5'-Phosphoribosyl)-5-amino-4-(N-succinocarboxamide)-imidazole. ATP + 1-(5-Phospho-D-ribosyl)-5-amino-4-imidazolecarboxylate + L-Aspartate <=> ADP + Orthophosphate + 1-(5'-Phosphoribosyl)-5-amino-4-(N-succinocarboxamide)-imidazole (R04591, EC 6.3.2.6). Catalysed by phosphoribosylaminoimidazole-succinocarboxamide synthase: A3L12_03080, A3L12_03115.
(9) 1-(5'-Phosphoribosyl)-5-amino-4-(N-succinocarboxamide)-imidazole <=> 1-(5'-Phosphoribosyl)-5-amino-4-imidazolecarboxamide. 1-(5'-Phosphoribosyl)-5-amino-4-(N-succinocarboxamide)-imidazole <=> Fumarate + 1-(5'-Phosphoribosyl)-5-amino-4-imidazolecarboxamide (R04559, EC 4.3.2.2). Catalysed by adenylosuccinate lyase: A3L12_07195.
(10) 1-(5'-Phosphoribosyl)-5-amino-4-imidazolecarboxamide => 1-(5'-Phosphoribosyl)-5-formamido-4-imidazolecarboxamide. Formate + ATP + 1-(5'-Phosphoribosyl)-5-amino-4-imidazolecarboxamide <=> ADP + Orthophosphate + 1-(5'-Phosphoribosyl)-5-formamido-4-imidazolecarboxamide (R06975, EC 6.3.4.23). Catalysed by 5-formaminoimidazole-4-carboxamide-1-(beta)-D-ribofuranosyl 5'-monophosphate synthetase: A3L12_03075, A3L12_03145, A3L12_03165.
(11) 1-(5'-Phosphoribosyl)-5-formamido-4-imidazolecarboxamide <=> IMP. IMP + H2O <=> 1-(5'-Phosphoribosyl)-5-formamido-4-imidazolecarboxamide (R01127, EC 3.5.4.10). Catalysed by IMP cyclohydrolase: A3L12_03070.

[Reaction sequence 3 (genes listed for only part of it)]
(1) IMP => Xanthosine 5'-phosphate. IMP + NAD+ + H2O <=> Xanthosine 5'-phosphate + NADH + H+ (R01130, EC 1.1.1.205). Catalysed by IMP dehydrogenase: A3L12_03170.
(2) Xanthosine 5'-phosphate => GMP. ATP + Xanthosine 5'-phosphate + Ammonia <=> AMP + Diphosphate + GMP (R01230, EC 6.3.5.2). Catalysed by GMP synthase (glutamine-hydrolysing): A3L12_03175, A3L12_03180. Alternatively: ATP + Xanthosine 5'-phosphate + L-Glutamine + H2O <=> AMP + Diphosphate + GMP + L-Glutamate (R01231, EC 6.3.5.2). Catalysed by GMP synthase (glutamine-hydrolysing): A3L12_03175, A3L12_03180.
(3) GMP <=> GDP. Reaction R00332. No gene is listed for this step.
(4) GDP <=> GTP. ATP + GDP <=> ADP + GTP (R00330, EC 2.7.4.6). Catalysed by nucleoside-diphosphate kinase: A3L12_07090.

[Reaction sequence 4]
(1) ADP => dADP. dADP + Thioredoxin disulfide + H2O <=> Thioredoxin + ADP (R02017, EC 1.17.4.1). Catalysed by ribonucleoside-diphosphate reductase alpha chain: A3L12_02770.
(2) dADP <=> dATP. ATP + dADP <=> ADP + dATP (R01137, EC 2.7.4.6). Catalysed by nucleoside-diphosphate kinase: A3L12_07090.
(3) New starting compound: GDP => dGDP. dGDP + Thioredoxin disulfide + H2O <=> GDP + Thioredoxin (R02019, EC 1.17.4.1). Catalysed by ribonucleoside-diphosphate reductase alpha chain: A3L12_02770.
(4) dGDP <=> dGTP. ATP + dGDP <=> ADP + dGTP (R01857, EC 2.7.4.6). Catalysed by nucleoside-diphosphate kinase: A3L12_07090.
(5) New starting compound: CDP => dCDP. dCDP + Thioredoxin disulfide + H2O <=> Thioredoxin + CDP (R02024, EC 1.17.4.1). Catalysed by ribonucleoside-diphosphate reductase alpha chain: A3L12_02770.
(6) dCDP => dCTP. ATP + dCDP <=> ADP + dCTP (R02326, EC 2.7.4.6). Catalysed by nucleoside-diphosphate kinase: A3L12_07090.
(7) New starting compound: UDP => dUDP. dUDP + Thioredoxin disulfide + H2O <=> Thioredoxin + UDP (R02018, EC 1.17.4.1). Catalysed by ribonucleoside-diphosphate reductase alpha chain: A3L12_02770.
(8) dUDP => dUTP. ATP + dUDP <=> ADP + dUTP (R02331, EC 2.7.4.6). Catalysed by nucleoside-diphosphate kinase: A3L12_07090.

[Further reactions]
IMP => Inosine. IMP + H2O <=> Inosine + Orthophosphate (R01126, EC 3.1.3.5). Catalysed by 5'/3'-nucleotidase: A3L12_05300.
AMP => Adenosine. AMP + H2O <=> Adenosine + Orthophosphate (R00183, EC 3.1.3.5). Catalysed by 5'/3'-nucleotidase: A3L12_05300.
GMP => Guanosine. GMP + H2O <=> Guanosine + Orthophosphate (R01227, EC 3.1.3.5). Catalysed by 5'/3'-nucleotidase: A3L12_05300.
Guanosine <=> Guanine. Guanosine + Orthophosphate <=> Guanine + alpha-D-Ribose 1-phosphate (R02147, EC 2.4.2.15). Catalysed by guanosine phosphorylase: A3L12_00855.
D-Ribose 5-phosphate => 5-Phospho-alpha-D-ribose 1-diphosphate. ATP + D-Ribose 5-phosphate <=> AMP + 5-Phospho-alpha-D-ribose 1-diphosphate (R01049, EC 2.7.6.1). Catalysed by ribose-phosphate pyrophosphokinase: A3L12_03730.
dAMP <=> dADP. ATP + dAMP <=> ADP + dADP (R01547, EC 2.7.4.3). Catalysed by adenylate kinase: A3L12_00715, A3L12_01050, A3L12_07985; adenylate kinase: A3L12_05405.
dAMP <=> Deoxyadenosine. dAMP + H2O <=> Deoxyadenosine + Orthophosphate (R02088, EC 3.1.3.5). Catalysed by 5'/3'-nucleotidase: A3L12_05300.
AMP => Adenine. AMP + Orthophosphate <=> Adenine + D-Ribose 1,5-bisphosphate (R10836, EC 2.4.2.57). Catalysed by AMP phosphorylase: A3L12_06725.
Xanthosine 5'-phosphate => Xanthosine. Xanthosine 5'-phosphate + H2O <=> Xanthosine + Orthophosphate (R02719, EC 3.1.3.5). Catalysed by 5'/3'-nucleotidase: A3L12_05300.
Carbamoyl phosphate => HCO3- + Ammonia. ATP + Ammonia + HCO3- <=> ADP + Carbamoyl phosphate + H2O (R00150, EC 2.7.2.2). Catalysed by carbamate kinase: A3L12_04150.
ADP => P1,P4-Bis(5'-adenosyl)tetraphosphate. ADP + ATP <=> Orthophosphate + P1,P4-Bis(5'-adenosyl)tetraphosphate (R00126, EC 2.7.7.53). Catalysed by ATP adenylyltransferase: A3L12_05865.
ATP => ADP. ATP + H2O <=> ADP + Orthophosphate (R00086, EC 3.6.1.15). Catalysed by nucleoside-triphosphatase: A3L12_07175.
ATP => 3',5'-Cyclic AMP. ATP <=> 3',5'-Cyclic AMP + Diphosphate (R00089, EC 4.6.1.1). Catalysed by adenylate cyclase, class 2: A3L12_05000, A3L12_06185.
ATP => dATP. ATP + Formate <=> dATP + CO2 + H2O (R11634, EC 1.1.98.6). Catalysed by ribonucleoside-triphosphate reductase (formate): A3L12_04960.
dGTP => dGMP. dGTP + H2O <=> dGMP + Diphosphate (R01855, EC 3.6.1.-). Catalysed by XTP/dITP diphosphohydrolase: A3L12_04590.
dGMP <=> Deoxyguanosine. dGMP + H2O <=> Deoxyguanosine + Orthophosphate (R01968, EC 3.1.3.5). Catalysed by 5'/3'-nucleotidase: A3L12_05300.
N6-Succino-2-amino-2'-deoxyadenylate => dZMP. N6-Succino-2-amino-2'-deoxyadenylate <=> dZMP + Fumarate (R12851, EC 4.3.2.2). Catalysed by adenylosuccinate lyase: A3L12_07195.
dZDP => dZTP. dZDP + ATP <=> dZTP + ADP (R12853, EC 2.7.4.6). Catalysed by nucleoside-diphosphate kinase: A3L12_07090.
GTP => 3',5'-Cyclic GMP. GTP <=> 3',5'-Cyclic GMP + Diphosphate (R00434, EC 4.6.1.1). Catalysed by adenylate cyclase, class 2: A3L12_05000, A3L12_06185.
GTP => dGTP. GTP + Formate <=> dGTP + CO2 + H2O (R11633, EC 1.1.98.6). Catalysed by ribonucleoside-triphosphate reductase (formate): A3L12_04960.
IDP <=> ITP. ATP + IDP <=> ADP + ITP (R00722, EC 2.7.4.6). Catalysed by nucleoside-diphosphate kinase: A3L12_07090.
ITP => IMP. ITP + H2O <=> IMP + Diphosphate (R00720, EC 3.6.1.66). Catalysed by XTP/dITP diphosphohydrolase: A3L12_04590.
alpha-D-Ribose 1-phosphate <=> D-Ribose 5-phosphate (R01057, EC 5.4.2.2, 5.4.2.7). Catalysed by phosphomannomutase / phosphoglucomutase: A3L12_01800; phosphopentomutase: A3L12_02615.
XTP => Xanthosine 5'-phosphate. XTP + H2O <=> Xanthosine 5'-phosphate + Diphosphate (R02720, EC 3.6.1.66). Catalysed by XTP/dITP diphosphohydrolase: A3L12_04590.
dIDP <=> dITP. ATP + dIDP <=> ADP + dITP (R03530, EC 2.7.4.6). Catalysed by nucleoside-diphosphate kinase: A3L12_07090.
dITP => 2'-Deoxyinosine 5'-phosphate. dITP + H2O <=> 2'-Deoxyinosine 5'-phosphate + Diphosphate (R03531, EC 3.6.1.66). Catalysed by XTP/dITP diphosphohydrolase: A3L12_04590.
3'-AMP => Adenosine. 3'-AMP + H2O <=> Adenosine + Orthophosphate (R01562, EC 3.1.3.6). Catalysed by 5'/3'-nucleotidase: A3L12_05300.
Guanosine 3'-phosphate => Guanosine. Guanosine 3'-phosphate + H2O <=> Guanosine + Orthophosphate (R02148, EC 3.1.3.6). Catalysed by 5'/3'-nucleotidase: A3L12_05300.
Sulfate => Adenylyl sulfate. ATP + Sulfate <=> Diphosphate + Adenylyl sulfate (R00529, EC 2.7.7.4). Catalysed by sulfate adenylyltransferase: A3L12_02895.
Adenylyl sulfate => 3'-Phosphoadenylyl sulfate. ATP + Adenylyl sulfate <=> ADP + 3'-Phosphoadenylyl sulfate (R00509, EC 2.7.1.25). Catalysed by adenylylsulfate kinase: A3L12_02870.
Adenylyl sulfate => P1,P4-Bis(5'-adenosyl)tetraphosphate. Adenylyl sulfate + ATP <=> Sulfate + P1,P4-Bis(5'-adenosyl)tetraphosphate (R01618, EC 2.7.7.53). Catalysed by ATP adenylyltransferase: A3L12_05865.

The pathway described above: Purine metabolism - Thermococcus sp. P6
KEGG pathway thy00230
Class: Metabolism > Nucleotide metabolism

[Modules complete in this genome]
Adenine ribonucleotide biosynthesis, IMP => ADP,ATP (M00049)
PRPP biosynthesis, ribose-5P => PRPP (M00005)
Pentose bisphosphate pathway (nucleoside degradation), archaea, nucleoside/NMP => 3-PGA/glycerone phosphate (M00968)
